Metabolic pathways - Corynebacterium auris (part 2 of 5)
KEGG pathway caui01100
Organism: Corynebacterium auris (Prokaryotes > Bacteria > Actinomycetota > Corynebacterium)
Projected from a reference pathway through KEGG orthologs, so not all of it need apply to this organism.
Only part of this genome's gene assignments is listed here.

[Methylcitrate cycle (module M00982, complete in this genome)]
Step 3: 2-Methyl-trans-aconitate <=> (Z)-But-2-ene-1,2,3-tricarboxylate. Reaction R11264.
- Alternative to steps 2-3: 2-Methylcitrate <=> (Z)-But-2-ene-1,2,3-tricarboxylate. 2-Methylcitrate <=> (Z)-But-2-ene-1,2,3-tricarboxylate + H2O (R04424, EC 4.2.1.79). Catalysed by 2-methylcitrate dehydratase: prpD (CAURIS_02590).
Step 4: (Z)-But-2-ene-1,2,3-tricarboxylate <=> (2S,3R)-3-Hydroxybutane-1,2,3-tricarboxylate. (2S,3R)-3-Hydroxybutane-1,2,3-tricarboxylate <=> (Z)-But-2-ene-1,2,3-tricarboxylate + H2O (R04425, EC 4.2.1.99). Catalysed by aconitate hydratase A / 2-methylisocitrate dehydratase: acn (CAURIS_05860).
Step 5: (2S,3R)-3-Hydroxybutane-1,2,3-tricarboxylate <=> Succinate. (2S,3R)-3-Hydroxybutane-1,2,3-tricarboxylate <=> Pyruvate + Succinate (R00409, EC 4.1.3.30). Catalysed by isocitrate/methylisocitrate lyase: aceA (CAURIS_10985); methylisocitrate lyase: bcpA (CAURIS_02595).
Step 6: Succinate <=> Fumarate. Quinone + Succinate <=> Hydroquinone + Fumarate (R02164, EC 1.3.5.1). Catalysed by succinate dehydrogenase flavoprotein subunit: frdA (CAURIS_01330); succinate dehydrogenase iron-sulfur subunit: frdB (CAURIS_01335).
Step 7: Fumarate <=> (S)-Malate. (S)-Malate <=> Fumarate + H2O (R01082, EC 4.2.1.2). Catalysed by fumarate hydratase, class II: fumC (CAURIS_04030).
Step 8: (S)-Malate <=> Oxaloacetate. (S)-Malate + NAD+ <=> Oxaloacetate + NADH + H+ (R00342, EC 1.1.1.37). Catalysed by malate dehydrogenase: mdh (CAURIS_08605). Alternatively: (S)-Malate + Quinone <=> Oxaloacetate + Hydroquinone (R00361, EC 1.1.5.4). Catalysed by malate dehydrogenase (quinone): mqo (CAURIS_07005).

[Citrate cycle, first carbon oxidation, oxaloacetate => 2-oxoglutarate (module M00010, complete in this genome)]
Step 1: Oxaloacetate + Acetyl-CoA <=> Citrate. Citrate + CoA <=> Acetyl-CoA + H2O + Oxaloacetate (R00351, EC 2.3.3.1, 2.3.3.5). Catalysed by citrate synthase: gltA2 (CAURIS_03310); 2-methylcitrate synthase: prpC2.
Step 2: Citrate <=> Isocitrate. Citrate <=> cis-Aconitate + H2O (R01325, EC 4.2.1.3). Catalysed by aconitate hydratase A / 2-methylisocitrate dehydratase: acn. Then: Isocitrate <=> cis-Aconitate + H2O (R01900, EC 4.2.1.3). Catalysed by aconitate hydratase A / 2-methylisocitrate dehydratase: acn. Alternatively: Citrate <=> Isocitrate (R01324, EC 4.2.1.3). Catalysed by aconitate hydratase A / 2-methylisocitrate dehydratase: acn.
Step 3: Isocitrate <=> 2-Oxoglutarate. Isocitrate + NADP+ <=> Oxalosuccinate + NADPH + H+ (R01899, EC 1.1.1.42). Catalysed by isocitrate dehydrogenase: icd (CAURIS_02520). Then: Oxalosuccinate <=> 2-Oxoglutarate + CO2 (R00268, EC 1.1.1.42). Catalysed by isocitrate dehydrogenase: icd. Alternatively: Isocitrate + NADP+ <=> 2-Oxoglutarate + CO2 + NADPH + H+ (R00267, EC 1.1.1.42). Catalysed by isocitrate dehydrogenase: icd.

[Citrate cycle, second carbon oxidation, 2-oxoglutarate => oxaloacetate (module M00011, complete in this genome)]
Step 1: 2-Oxoglutarate + Enzyme N6-(lipoyl)lysine => [Dihydrolipoyllysine-residue succinyltransferase] S-succinyldihydrolipoyllysine. 2-Oxoglutarate + Thiamin diphosphate <=> 3-Carboxy-1-hydroxypropyl-ThPP + CO2 (R00621, EC 1.2.4.2). Catalysed by multifunctional 2-oxoglutarate metabolism enzyme: odhA (CAURIS_04320). Then: 3-Carboxy-1-hydroxypropyl-ThPP + Enzyme N6-(lipoyl)lysine <=> [Dihydrolipoyllysine-residue succinyltransferase] S-succinyldihydrolipoyllysine + Thiamin diphosphate (R03316, EC 1.2.4.2). Catalysed by multifunctional 2-oxoglutarate metabolism enzyme: odhA. Alternatively: 2-Oxoglutarate + Enzyme N6-(lipoyl)lysine <=> [Dihydrolipoyllysine-residue succinyltransferase] S-succinyldihydrolipoyllysine + CO2 (R01700, EC 1.2.4.2). Catalysed by multifunctional 2-oxoglutarate metabolism enzyme: odhA.
Step 2: [Dihydrolipoyllysine-residue succinyltransferase] S-succinyldihydrolipoyllysine => Succinyl-CoA + Enzyme N6-(dihydrolipoyl)lysine. Succinyl-CoA + Enzyme N6-(dihydrolipoyl)lysine <=> CoA + [Dihydrolipoyllysine-residue succinyltransferase] S-succinyldihydrolipoyllysine (R02570, EC 2.3.1.61). Catalysed by multifunctional 2-oxoglutarate metabolism enzyme: odhA.
Step 3: Enzyme N6-(dihydrolipoyl)lysine <=> Enzyme N6-(lipoyl)lysine. Enzyme N6-(dihydrolipoyl)lysine + NAD+ <=> Enzyme N6-(lipoyl)lysine + NADH + H+ (R07618, EC 1.8.1.4). Catalysed by dihydrolipoyl dehydrogenase: lpd (CAURIS_01310).
Step 4: Succinyl-CoA <=> Succinate. ATP + Succinate + CoA <=> ADP + Orthophosphate + Succinyl-CoA (R00405, EC 6.2.1.5). Catalysed by succinyl-CoA synthetase alpha subunit: sucD (CAURIS_00445); succinyl-CoA synthetase beta subunit: sucC (CAURIS_00440). Alternatively: Succinyl-CoA + Acetate <=> Acetyl-CoA + Succinate (R10343, EC 2.8.3.18). Catalysed by succinyl-CoA:acetate CoA-transferase: cat1 (CAURIS_09205).
Step 5: Succinate <=> Fumarate. Reaction R02164 (frdA, frdB), as in step 6 of module M00982.
Step 6: Fumarate <=> (S)-Malate. Reaction R01082 (fumC), as in step 7 of module M00982.
Step 7: (S)-Malate <=> Oxaloacetate. Reaction R00342 (mdh), as in step 8 of module M00982. Alternatively: Reaction R00361 (mqo), as in step 8 of module M00982.

[Pyrimidine deoxyribonucleotide biosynthesis, UDP => dTTP (module M00938, complete in this genome)]
Step 1: UDP <=> dUDP. Reaction R02018 (nrdE2, nrdF1, nrdF2), as in step 7 of module M00053.
Step 2: dUDP <=> dUTP. Reaction R02331 (ndk), as in step 8 of module M00053.
Step 3: dUTP <=> dUMP. dUTP + H2O <=> dUMP + Diphosphate (R02100, EC 3.6.1.23). Catalysed by dUTP diphosphatase: dut (CAURIS_06535).
Step 4: dUMP <=> dTMP. dUMP + 5,10-Methylenetetrahydrofolate <=> Dihydrofolate + dTMP (R02101, EC 2.1.1.45). Catalysed by thymidylate synthase: thyA (CAURIS_03390). Alternatively: 5,10-Methylenetetrahydrofolate + dUMP + NADPH + H+ <=> Tetrahydrofolate + dTMP + NADP+ (R06613, EC 2.1.1.148). Catalysed by thymidylate synthase (FAD): thyX (CAURIS_06875).
Step 5: dTMP <=> dTDP. ATP + dTMP <=> ADP + dTDP (R02094, EC 2.7.4.9). Catalysed by dTMP kinase: tmk (CAURIS_02825).
Step 6: dTDP <=> dTTP. ATP + dTDP <=> ADP + dTTP (R02093, EC 2.7.4.6). Catalysed by nucleoside-diphosphate kinase: ndk.

[UDP-MurNAc biosynthesis, Fru-6P => UDP-MurNAc (module M00995, complete in this genome)]
Step 1: D-Fructose 6-phosphate <=> D-Glucosamine 6-phosphate. L-Glutamine + D-Fructose 6-phosphate <=> L-Glutamate + D-Glucosamine 6-phosphate (R00768, EC 2.6.1.16). Catalysed by glutamine---fructose-6-phosphate transaminase (isomerizing): glmS (CAURIS_02240).
Step 2: D-Glucosamine 6-phosphate <=> alpha-D-Glucosamine 1-phosphate. alpha-D-Glucosamine 1-phosphate <=> D-Glucosamine 6-phosphate (R02060, EC 5.4.2.10). Catalysed by phosphoglucosamine mutase: glmM (CAURIS_02215).
Step 3: alpha-D-Glucosamine 1-phosphate <=> N-Acetyl-alpha-D-glucosamine 1-phosphate. Acetyl-CoA + alpha-D-Glucosamine 1-phosphate <=> CoA + N-Acetyl-alpha-D-glucosamine 1-phosphate (R05332, EC 2.3.1.157). Catalysed by bifunctional UDP-N-acetylglucosamine pyrophosphorylase / glucosamine-1-phosphate N-acetyltransferase: glmU (CAURIS_03870).
Step 4: N-Acetyl-alpha-D-glucosamine 1-phosphate <=> UDP-N-acetyl-alpha-D-glucosamine. UTP + N-Acetyl-alpha-D-glucosamine 1-phosphate <=> Diphosphate + UDP-N-acetyl-alpha-D-glucosamine (R00416, EC 2.7.7.23). Catalysed by bifunctional UDP-N-acetylglucosamine pyrophosphorylase / glucosamine-1-phosphate N-acetyltransferase: glmU.
Step 5: UDP-N-acetyl-alpha-D-glucosamine <=> UDP-N-acetyl-3-(1-carboxyvinyl)-D-glucosamine. Phosphoenolpyruvate + UDP-N-acetyl-alpha-D-glucosamine <=> UDP-N-acetyl-3-(1-carboxyvinyl)-D-glucosamine + Orthophosphate (R00660, EC 2.5.1.7). Catalysed by UDP-N-acetylglucosamine 1-carboxyvinyltransferase: murA (CAURIS_09115).
Step 6: UDP-N-acetyl-3-(1-carboxyvinyl)-D-glucosamine <=> UDP-N-acetylmuramate. UDP-N-acetylmuramate + NAD+ <=> UDP-N-acetyl-3-(1-carboxyvinyl)-D-glucosamine + NADH + H+ (R03191, EC 1.3.1.98). Catalysed by UDP-N-acetylmuramate dehydrogenase: murB (CAURIS_01380). Alternatively: UDP-N-acetylmuramate + NADP+ <=> UDP-N-acetyl-3-(1-carboxyvinyl)-D-glucosamine + NADPH + H+ (R03192, EC 1.3.1.98). Catalysed by UDP-N-acetylmuramate dehydrogenase: murB.

[Tryptophan biosynthesis, chorismate => tryptophan (module M00023, complete in this genome)]
Step 1: Chorismate <=> Anthranilate. Chorismate + Ammonia <=> Anthranilate + Pyruvate + H2O (R00985, EC 4.1.3.27). Catalysed by anthranilate synthase component I: trpE (CAURIS_11300); anthranilate synthase component II: trpG (CAURIS_11305). Alternatively: Chorismate + L-Glutamine <=> Anthranilate + Pyruvate + L-Glutamate (R00986, EC 4.1.3.27). Catalysed by anthranilate synthase component I: trpE; anthranilate synthase component II: trpG.
Step 2: Anthranilate <=> N-(5-Phospho-D-ribosyl)anthranilate. N-(5-Phospho-D-ribosyl)anthranilate + Diphosphate <=> Anthranilate + 5-Phospho-alpha-D-ribose 1-diphosphate (R01073, EC 2.4.2.18). Catalysed by anthranilate phosphoribosyltransferase: trpGD (CAURIS_11310).
Step 3: N-(5-Phospho-D-ribosyl)anthranilate <=> 1-(2-Carboxyphenylamino)-1-deoxy-D-ribulose 5-phosphate (R03509, EC 5.3.1.24). Catalysed by indole-3-glycerol phosphate synthase / phosphoribosylanthranilate isomerase: trpC2 (CAURIS_11315); phosphoribosyl isomerase A: hisA.
Step 4: 1-(2-Carboxyphenylamino)-1-deoxy-D-ribulose 5-phosphate <=> Indoleglycerol phosphate. 1-(2-Carboxyphenylamino)-1-deoxy-D-ribulose 5-phosphate <=> Indoleglycerol phosphate + CO2 + H2O (R03508, EC 4.1.1.48). Catalysed by indole-3-glycerol phosphate synthase: trpC1 (CAURIS_07285); indole-3-glycerol phosphate synthase / phosphoribosylanthranilate isomerase: trpC2.
Step 5: Indoleglycerol phosphate <=> L-Tryptophan. L-Serine + Indoleglycerol phosphate <=> L-Tryptophan + D-Glyceraldehyde 3-phosphate + H2O (R02722, EC 4.2.1.20). Catalysed by tryptophan synthase alpha chain: trpA (CAURIS_11325); tryptophan synthase beta chain: trpB (CAURIS_11320).

[Glyoxylate cycle (module M00012, complete in this genome)]
Step 1: Acetyl-CoA + Oxaloacetate <=> Citrate. Reaction R00351 (gltA2, prpC2), as in step 1 of module M00010.
Step 2: Citrate <=> cis-Aconitate. Reaction R01325 (acn), as in step 2 of module M00010.
Step 3: cis-Aconitate <=> Isocitrate. Reaction R01900 (acn), as in step 2 of module M00010.
Step 4: Isocitrate <=> Glyoxylate. Isocitrate <=> Succinate + Glyoxylate (R00479, EC 4.1.3.1). Catalysed by isocitrate/methylisocitrate lyase: aceA.
Step 5: Acetyl-CoA + Glyoxylate <=> (S)-Malate. (S)-Malate + CoA <=> Acetyl-CoA + H2O + Glyoxylate (R00472, EC 2.3.3.9). Catalysed by malate synthase: glcB (CAURIS_10980).
Step 6: (S)-Malate <=> Oxaloacetate. Reaction R00342 (mdh), as in step 8 of module M00982.

[Threonine biosynthesis, aspartate => homoserine => threonine (module M00018, complete in this genome)]
Step 1: L-Aspartate <=> 4-Phospho-L-aspartate. Reaction R00480 (lysC), as in step 1 of module M00016.
Step 2: 4-Phospho-L-aspartate <=> L-Aspartate 4-semialdehyde. Reaction R02291 (asd), as in step 2 of module M00016.
Step 3: L-Aspartate 4-semialdehyde <=> L-Homoserine. L-Homoserine + NAD+ <=> L-Aspartate 4-semialdehyde + NADH + H+ (R01773, EC 1.1.1.3). Catalysed by homoserine dehydrogenase: hom (CAURIS_04575). Alternatively: L-Homoserine + NADP+ <=> L-Aspartate 4-semialdehyde + NADPH + H+ (R01775, EC 1.1.1.3). Catalysed by homoserine dehydrogenase: hom.
Step 4: L-Homoserine <=> O-Phospho-L-homoserine. ATP + L-Homoserine <=> ADP + O-Phospho-L-homoserine (R01771, EC 2.7.1.39). Catalysed by homoserine kinase: thrB (CAURIS_04580).
Step 5: O-Phospho-L-homoserine <=> L-Threonine. O-Phospho-L-homoserine + H2O <=> L-Threonine + Orthophosphate (R01466, EC 4.2.3.1). Catalysed by threonine synthase: thrC (CAURIS_07880).

[Ornithine biosynthesis, glutamate => ornithine (module M00028, complete in this genome)]
Step 1: L-Glutamate <=> N-Acetyl-L-glutamate. Acetyl-CoA + L-Glutamate <=> CoA + N-Acetyl-L-glutamate (R00259, EC 2.3.1.1). Catalysed by glutamate N-acetyltransferase / amino-acid N-acetyltransferase: argJ (CAURIS_05360); N-acetylglutamate synthase: mshD2 (CAURIS_09895).
Step 2: N-Acetyl-L-glutamate <=> N-Acetyl-L-glutamate 5-phosphate. ATP + N-Acetyl-L-glutamate <=> ADP + N-Acetyl-L-glutamate 5-phosphate (R02649, EC 2.7.2.8). Catalysed by acetylglutamate kinase: argB (CAURIS_05365).
Step 3: N-Acetyl-L-glutamate 5-phosphate <=> N-Acetyl-L-glutamate 5-semialdehyde. N-Acetyl-L-glutamate 5-semialdehyde + Orthophosphate + NADP+ <=> N-Acetyl-L-glutamate 5-phosphate + NADPH + H+ (R03443, EC 1.2.1.38). Catalysed by N-acetyl-gamma-glutamyl-phosphate reductase: argC (CAURIS_05355).
Step 4: N-Acetyl-L-glutamate 5-semialdehyde <=> N-Acetylornithine. N-Acetylornithine + 2-Oxoglutarate <=> N-Acetyl-L-glutamate 5-semialdehyde + L-Glutamate (R02283, EC 2.6.1.11). Catalysed by acetylornithine/N-succinyldiaminopimelate aminotransferase: argD.
Step 5: N-Acetylornithine <=> L-Ornithine. N-Acetylornithine + L-Glutamate <=> L-Ornithine + N-Acetyl-L-glutamate (R02282, EC 2.3.1.35). Catalysed by glutamate N-acetyltransferase / amino-acid N-acetyltransferase: argJ.

[NAD biosynthesis, aspartate => quinolinate => NAD (module M00115, complete in this genome)]
Step 1: L-Aspartate <=> Iminoaspartate. L-Aspartate + Oxygen <=> Iminoaspartate + Hydrogen peroxide (R00481, EC 1.4.3.16). Catalysed by L-aspartate oxidase: nadB (CAURIS_05025).
Step 2: Iminoaspartate <=> Quinolinate. Quinolinate + 2 H2O + Orthophosphate <=> Iminoaspartate + Glycerone phosphate (R04292, EC 2.5.1.72). Catalysed by quinolinate synthase: nadA (CAURIS_05020).
Step 3: Quinolinate <=> Nicotinate D-ribonucleotide. Nicotinate D-ribonucleotide + Diphosphate + CO2 <=> Quinolinate + 5-Phospho-alpha-D-ribose 1-diphosphate (R03348, EC 2.4.2.19). Catalysed by nicotinate-nucleotide pyrophosphorylase (carboxylating): nadC (CAURIS_05030).
Step 4: Nicotinate D-ribonucleotide <=> Deamino-NAD+. ATP + Nicotinate D-ribonucleotide <=> Diphosphate + Deamino-NAD+ (R03005, EC 2.7.7.18). Catalysed by nicotinate-nucleotide adenylyltransferase: nadD (CAURIS_08490).
Step 5: Deamino-NAD+ <=> NAD+. ATP + Deamino-NAD+ + Ammonia <=> AMP + Diphosphate + NAD+ (R00189, EC 6.3.1.5). Catalysed by NAD+ synthase: nadE (CAURIS_09005).

[Coenzyme A biosynthesis, pantothenate => CoA (module M00120, complete in this genome)]
Step 1: Pantothenate <=> D-4'-Phosphopantothenate. ATP + Pantothenate <=> ADP + D-4'-Phosphopantothenate (R03018, EC 2.7.1.33). Catalysed by type I pantothenate kinase: coaA (CAURIS_03985).
Step 2: D-4'-Phosphopantothenate <=> (R)-4'-Phosphopantothenoyl-L-cysteine. CTP + D-4'-Phosphopantothenate + L-Cysteine <=> CMP + Diphosphate + (R)-4'-Phosphopantothenoyl-L-cysteine (R04231, EC 6.3.2.5). Catalysed by phosphopantothenoylcysteine decarboxylase / phosphopantothenate---cysteine ligase: coaBC (CAURIS_06160).
Step 3: (R)-4'-Phosphopantothenoyl-L-cysteine <=> Pantetheine 4'-phosphate. (R)-4'-Phosphopantothenoyl-L-cysteine <=> Pantetheine 4'-phosphate + CO2 (R03269, EC 4.1.1.36). Catalysed by phosphopantothenoylcysteine decarboxylase / phosphopantothenate---cysteine ligase: coaBC.
Step 4: Pantetheine 4'-phosphate <=> Dephospho-CoA. ATP + Pantetheine 4'-phosphate <=> Diphosphate + Dephospho-CoA (R03035, EC 2.7.7.3). Catalysed by pantetheine-phosphate adenylyltransferase: coaD (CAURIS_05150).
Step 5: Dephospho-CoA <=> CoA. ATP + Dephospho-CoA <=> ADP + CoA (R00130, EC 2.7.1.24). Catalysed by dephospho-CoA kinase: coaE (CAURIS_05235).

[Biotin biosynthesis, pimeloyl-ACP/CoA => biotin (module M00123, complete in this genome)]
Step 1: Pimeloyl-[acyl-carrier protein] <=> 8-Amino-7-oxononanoate. Pimeloyl-[acyl-carrier protein] + L-Alanine <=> 8-Amino-7-oxononanoate + Acyl-carrier protein + CO2 (R10124, EC 2.3.1.47). Catalysed by 8-amino-7-oxononanoate synthase: bioF1 (CAURIS_09025).
Step 2: New starting compound: Pimeloyl-CoA <=> 8-Amino-7-oxononanoate. Pimeloyl-CoA + L-Alanine <=> 8-Amino-7-oxononanoate + CoA + CO2 (R03210, EC 2.3.1.47). Catalysed by 8-amino-7-oxononanoate synthase: bioF1.
Step 3: 8-Amino-7-oxononanoate <=> 7,8-Diaminononanoate. S-Adenosyl-L-methionine + 8-Amino-7-oxononanoate <=> S-Adenosyl-4-methylthio-2-oxobutanoate + 7,8-Diaminononanoate (R03231, EC 2.6.1.62). Catalysed by adenosylmethionine---8-amino-7-oxononanoate aminotransferase: bioA (CAURIS_09030).
Step 4: 7,8-Diaminononanoate <=> Dethiobiotin. ATP + 7,8-Diaminononanoate + CO2 <=> ADP + Orthophosphate + Dethiobiotin (R03182, EC 6.3.3.3). Catalysed by dethiobiotin synthetase: bioD (CAURIS_09020).
Step 5: Dethiobiotin <=> Biotin. Dethiobiotin + Sulfur donor + 2 S-Adenosyl-L-methionine + 2 e- + 2 H+ <=> Biotin + 2 L-Methionine + 2 5'-Deoxyadenosine (R01078, EC 2.8.1.6). Catalysed by biotin synthase: bioB (CAURIS_00380).

[Galactofuranan biosynthesis, decaprenyl phosphate + UDP-GlcNAc (+ dTDP-Rha/UDP-Galf) => GL-5 (module M00888, complete in this genome)]
Step 1: Decaprenol phosphate + UDP-N-acetyl-D-glucosamine <=> GlcNAc-pyrophosphoryldecaprenol. UDP-N-acetyl-D-glucosamine + Decaprenol phosphate <=> UMP + GlcNAc-pyrophosphoryldecaprenol (R12075, EC 2.7.8.35). Catalysed by UDP-GlcNAc:undecaprenyl-phosphate/decaprenyl-phosphate GlcNAc-1-phosphate transferase: wecA (CAURIS_04610).
Step 2: GlcNAc-pyrophosphoryldecaprenol + dTDP-L-rhamnose <=> Rhamnosyl-N-acetyl-glucosaminyl-decaprenyl diphosphate. dTDP-L-rhamnose + GlcNAc-pyrophosphoryldecaprenol <=> dTDP + Rhamnosyl-N-acetyl-glucosaminyl-decaprenyl diphosphate (R12077, EC 2.4.1.289). Catalysed by N-acetylglucosaminyl-diphospho-decaprenol L-rhamnosyltransferase: wbbL (CAURIS_02770).
Step 3: Rhamnosyl-N-acetyl-glucosaminyl-decaprenyl diphosphate + UDP-alpha-D-galactofuranose <=> Glycolipid 3. UDP-alpha-D-galactofuranose + Rhamnosyl-N-acetyl-glucosaminyl-decaprenyl diphosphate <=> UDP + Glycolipid 3 (R12078, EC 2.4.1.287). Catalysed by rhamnopyranosyl-N-acetylglucosaminyl-diphospho-decaprenol beta-1,3/1,4-galactofuranosyltransferase: glfT1 (CAURIS_00635).
Step 4: Glycolipid 3 <=> Glycolipid 4. UDP-alpha-D-galactofuranose + Glycolipid 3 <=> UDP + Glycolipid 4 (R12079, EC 2.4.1.287). Catalysed by rhamnopyranosyl-N-acetylglucosaminyl-diphospho-decaprenol beta-1,3/1,4-galactofuranosyltransferase: glfT1.
Step 5: Glycolipid 4 <=> Glycolipid 5. UDP-alpha-D-galactofuranose + Glycolipid 4 <=> UDP + Glycolipid 5 (R12080, EC 2.4.1.288). Catalysed by galactofuranosylgalactofuranosylrhamnosyl-N-acetylglucosaminyl-diphospho-decaprenol beta-1,5/1,6-galactofuranosyltransferase: glfT2 (CAURIS_10515).

[Mycolic acid biosynthesis, meromycolic acid + alpha-carboxyacyl-CoA + trehalose => TMM => TDM/mAGP/GMM (module M00887, complete in this genome)]
Step 1: Very-long-chain acyl-CoA <=> Very-long-chain alpha-carboxyacyl-CoA. ATP + Very-long-chain acyl-CoA + HCO3- <=> ADP + Orthophosphate + Very-long-chain alpha-carboxyacyl-CoA (R13256, EC 6.4.1.-). Catalysed by acetyl-CoA/propionyl-CoA/long-chain acyl-CoA carboxylase, biotin carboxylase, biotin carboxyl carrier protein: accA1 (CAURIS_02620), accC2 (CAURIS_03710); propionyl-CoA/long-chain acyl-CoA carboxylase carboxyl transferase subunit: accD1 (CAURIS_02655), accD2 (CAURIS_02695).
Step 2: New starting compound: Meromycolic acid <=> Meromycoloyl-[acp Pks13]. Reaction R13274.
Step 3: Meromycoloyl-[acp Pks13] + Very-long-chain alpha-carboxyacyl-CoA + alpha,alpha-Trehalose <=> Trehalose mycolic-beta-ketoester. Meromycoloyl-[acp] + Very-long-chain alpha-carboxyacyl-CoA + alpha,alpha-Trehalose <=> Trehalose mycolic-beta-ketoester + CoA + CO2 + Acyl-carrier protein (R13275). Catalysed by polyketide synthase 13: ppsA (CAURIS_10465).
Step 4: Trehalose mycolic-beta-ketoester <=> Trehalose monomycolate. Trehalose monomycolate + NADP+ <=> Trehalose mycolic-beta-ketoester + NADPH + H+ (R13276). Catalysed by mycolic acid reductase: fabG3 (CAURIS_08820).
Step 5: Trehalose monomycolate <=> Trehalose dimycolate. 2 Trehalose monomycolate <=> alpha,alpha-Trehalose + Trehalose dimycolate (R13277, EC 2.3.1.122). Catalysed by diacylglycerol O-acyltransferase / trehalose O-mycolyltransferase / mycolyltransferase Ag85: fbpC2 (CAURIS_10495).
Step 6: From the product of step 4: Trehalose monomycolate <=> mAGP. Trehalose monomycolate + AGP <=> alpha,alpha-Trehalose + mAGP (R13278, EC 2.3.1.-). Catalysed by diacylglycerol O-acyltransferase / trehalose O-mycolyltransferase / mycolyltransferase Ag85: fbpC2.
Step 7: From the product of step 4: Trehalose monomycolate + D-Glucose <=> Glucose monomycolate. Trehalose monomycolate + D-Glucose <=> alpha,alpha-Trehalose + Glucose monomycolate (R13280, EC 2.3.1.-). Catalysed by diacylglycerol O-acyltransferase / trehalose O-mycolyltransferase / mycolyltransferase Ag85: fbpC2.

[Adenine ribonucleotide biosynthesis, IMP => ADP,ATP (module M00049, complete in this genome)]
Step 1: IMP <=> N6-(1,2-Dicarboxyethyl)-AMP. GTP + IMP + L-Aspartate <=> GDP + Orthophosphate + N6-(1,2-Dicarboxyethyl)-AMP (R01135, EC 6.3.4.4). Catalysed by adenylosuccinate synthase: purA (CAURIS_09970).
Step 2: N6-(1,2-Dicarboxyethyl)-AMP <=> AMP. N6-(1,2-Dicarboxyethyl)-AMP <=> Fumarate + AMP (R01083, EC 4.3.2.2). Catalysed by adenylosuccinate lyase: purB.
Step 3: AMP <=> ADP. ATP + AMP <=> 2 ADP (R00127, EC 2.7.4.3). Catalysed by adenylate kinase: adk (CAURIS_02115).
Step 4: ADP <=> ATP. ATP + NDP <=> ADP + Nucleoside triphosphate (R00331, EC 2.7.4.6). Catalysed by nucleoside-diphosphate kinase: ndk.

[C1-unit interconversion, prokaryotes (module M00140, complete in this genome)]
Step 1: Tetrahydrofolate <=> 5,10-Methylenetetrahydrofolate. 5,10-Methylenetetrahydrofolate + Glycine + H2O <=> Tetrahydrofolate + L-Serine (R00945, EC 2.1.2.1). Catalysed by glycine hydroxymethyltransferase: glyA1 (CAURIS_03990).
Step 2: 5,10-Methylenetetrahydrofolate <=> 5,10-Methenyltetrahydrofolate. 5,10-Methylenetetrahydrofolate + NADP+ <=> 5,10-Methenyltetrahydrofolate + NADPH (R01220, EC 1.5.1.5). Catalysed by methylenetetrahydrofolate dehydrogenase (NADP+) / methenyltetrahydrofolate cyclohydrolase: folD (CAURIS_02435).
Step 3: 5,10-Methenyltetrahydrofolate <=> 10-Formyltetrahydrofolate. 5,10-Methenyltetrahydrofolate + H2O <=> 10-Formyltetrahydrofolate + H+ (R01655, EC 3.5.4.9). Catalysed by methylenetetrahydrofolate dehydrogenase (NADP+) / methenyltetrahydrofolate cyclohydrolase: folD.
Step 4: 10-Formyltetrahydrofolate <=> Tetrahydrofolate. Tetrahydrofolate + Formate + ATP <=> ADP + Orthophosphate + 10-Formyltetrahydrofolate (R00943, EC 6.3.4.3). Catalysed by formate--tetrahydrofolate ligase: fhs (CAURIS_05750).

[Histidine degradation, histidine => N-formiminoglutamate => glutamate (module M00045, complete in this genome)]
Step 1: L-Histidine <=> Urocanate. L-Histidine <=> Urocanate + Ammonia (R01168, EC 4.3.1.3). Catalysed by histidine ammonia-lyase: hutH (CAURIS_10685).
Step 2: Urocanate <=> 4-Imidazolone-5-propanoate. 4-Imidazolone-5-propanoate <=> Urocanate + H2O (R02914, EC 4.2.1.49). Catalysed by urocanate hydratase: hutU (CAURIS_10690).
Step 3: 4-Imidazolone-5-propanoate <=> N-Formimino-L-glutamate. 4-Imidazolone-5-propanoate + H2O <=> N-Formimino-L-glutamate (R02288, EC 3.5.2.7). Catalysed by imidazolonepropionase: hutI (CAURIS_10695).
Step 4: N-Formimino-L-glutamate <=> N-Formyl-L-glutamate. Reaction R02286.
Step 5: N-Formyl-L-glutamate <=> L-Glutamate. Reaction R00525.
- Alternative to steps 4-5: N-Formimino-L-glutamate <=> L-Glutamate. N-Formimino-L-glutamate + H2O <=> L-Glutamate + Formamide (R02285, EC 3.5.3.8). Catalysed by formiminoglutamase: hutG (CAURIS_10650).

[UDP-Glc biosynthesis, Glc => UDP-Glc (module M00549, complete in this genome)]
Step 1: alpha-D-Glucose <=> alpha-D-Glucose 6-phosphate. Reaction R01786 (nanK, glkA), as in step 1 of module M00001. Alternatively: Reaction R02189 (ppgK), as in step 1 of module M00001.
Step 2: alpha-D-Glucose 6-phosphate <=> D-Glucose 1-phosphate. D-Glucose 1-phosphate <=> alpha-D-Glucose 6-phosphate (R00959, EC 5.4.2.2). Catalysed by phosphoglucomutase: pgm (CAURIS_09060).
Step 3: D-Glucose 1-phosphate <=> UDP-glucose. UTP + D-Glucose 1-phosphate <=> Diphosphate + UDP-glucose (R00289, EC 2.7.7.9). Catalysed by UTP--glucose-1-phosphate uridylyltransferase: gtaB (CAURIS_03550).

[Glycine cleavage system (module M00621, complete in this genome)]
Step 1: Glycine + Lipoylprotein <=> [Protein]-S8-aminomethyldihydrolipoyllysine + CO2 (R03425, EC 1.4.4.2). Catalysed by glycine cleavage system P protein (glycine dehydrogenase): gcvP (CAURIS_07715).
Step 2: [Protein]-S8-aminomethyldihydrolipoyllysine + Tetrahydrofolate <=> Dihydrolipoylprotein + 5,10-Methylenetetrahydrofolate + Ammonia (R04125, EC 2.1.2.10). Catalysed by glycine cleavage system T protein (aminomethyltransferase): gcvT (CAURIS_07720).
Step 3: Dihydrolipoylprotein <=> Lipoylprotein. Dihydrolipoylprotein + NAD+ <=> Lipoylprotein + NADH + H+ (R03815, EC 1.8.1.4). Catalysed by dihydrolipoyl dehydrogenase: lpd.
Step 4: From the substrate of step 2: Glycine + Tetrahydrofolate <=> Ammonia + 5,10-Methylenetetrahydrofolate. Glycine + Tetrahydrofolate + NAD+ <=> 5,10-Methylenetetrahydrofolate + Ammonia + CO2 + NADH + H+ (R01221, EC 1.4.1.27). Catalysed by glycine cleavage system P protein (glycine dehydrogenase): gcvP; dihydrolipoyl dehydrogenase: lpd; glycine cleavage system T protein (aminomethyltransferase): gcvT; glycine cleavage system H protein: gcvH (CAURIS_07725).

[Leucine biosynthesis, 2-oxoisovalerate => 2-oxoisocaproate (module M00432, complete in this genome)]
Step 1: 3-Methyl-2-oxobutanoic acid + Acetyl-CoA <=> alpha-Isopropylmalate. alpha-Isopropylmalate + CoA <=> Acetyl-CoA + 3-Methyl-2-oxobutanoic acid + H2O (R01213, EC 2.3.3.13). Catalysed by 2-isopropylmalate synthase: leuA (CAURIS_00825).
Step 2: alpha-Isopropylmalate => (2R,3S)-3-Isopropylmalate. alpha-Isopropylmalate <=> 2-Isopropylmaleate + H2O (R03968, EC 4.2.1.33). Catalysed by 3-isopropylmalate/(R)-2-methylmalate dehydratase large subunit: leuC (CAURIS_05095); 3-isopropylmalate/(R)-2-methylmalate dehydratase small subunit: leuD (CAURIS_05100). Then: (2R,3S)-3-Isopropylmalate <=> 2-Isopropylmaleate + H2O (R04001, EC 4.2.1.33). Catalysed by 3-isopropylmalate/(R)-2-methylmalate dehydratase large subunit: leuC; 3-isopropylmalate/(R)-2-methylmalate dehydratase small subunit: leuD.
Step 3: (2R,3S)-3-Isopropylmalate <=> 4-Methyl-2-oxopentanoate. (2R,3S)-3-Isopropylmalate + NAD+ <=> (2S)-2-Isopropyl-3-oxosuccinate + NADH + H+ (R04426, EC 1.1.1.85). Catalysed by 3-isopropylmalate dehydrogenase: leuB (CAURIS_04855). Then: 4-Methyl-2-oxopentanoate + CO2 <=> (2S)-2-Isopropyl-3-oxosuccinate (R01652). Non-enzymatic.

[dTDP-L-Rha biosynthesis, Glc-1P => dTDP-L-Rha (module M00793, complete in this genome)]
Step 1: D-Glucose 1-phosphate <=> dTDP-glucose. dTTP + D-Glucose 1-phosphate <=> Diphosphate + dTDP-glucose (R02328, EC 2.7.7.24). Catalysed by glucose-1-phosphate thymidylyltransferase: rmlA1 (CAURIS_01200).
Step 2: dTDP-glucose <=> dTDP-4-oxo-6-deoxy-D-glucose. dTDP-glucose <=> dTDP-4-oxo-6-deoxy-D-glucose + H2O (R06513, EC 4.2.1.46). Catalysed by dTDP-glucose 4,6-dehydratase: rmlB (CAURIS_01280).
Step 3: dTDP-4-oxo-6-deoxy-D-glucose <=> dTDP-4-dehydro-beta-L-rhamnose (R06514, EC 5.1.3.13). Catalysed by dTDP-4-dehydrorhamnose 3,5-epimerase/reductase: rmlD (CAURIS_01205).
Step 4: dTDP-4-dehydro-beta-L-rhamnose <=> dTDP-L-rhamnose. dTDP-L-rhamnose + NADP+ <=> dTDP-4-dehydro-beta-L-rhamnose + NADPH + H+ (R02777, EC 1.1.1.133). Catalysed by dTDP-4-dehydrorhamnose 3,5-epimerase/reductase: rmlD.

[Lipoic acid biosynthesis, plants and bacteria, octanoyl-ACP => dihydrolipoyl-E2/H (module M00881, complete in this genome)]
Step 1: Octanoyl-[acp] <=> [Lipoyl-carrier protein E2]-N6-octanoyl-L-lysine. Octanoyl-[acp] + Lipoyl-carrier protein E2 <=> [Lipoyl-carrier protein E2]-N6-octanoyl-L-lysine + Acyl-carrier protein (R12427, EC 2.3.1.181). Catalysed by lipoyl(octanoyl) transferase: lipB (CAURIS_07730).
Step 2: [Lipoyl-carrier protein E2]-N6-octanoyl-L-lysine <=> Enzyme N6-(dihydrolipoyl)lysine. [Lipoyl-carrier protein E2]-N6-octanoyl-L-lysine + [Fe-S] cluster scaffold protein carrying a [4Fe-4S]2+ cluster + 2 S-Adenosyl-L-methionine + 2 Reduced [2Fe-2S] ferredoxin + 8 H+ <=> Enzyme N6-(dihydrolipoyl)lysine + [Fe-S] cluster scaffold protein + 2 Hydrogen sulfide + 4 Fe2+ + 2 L-Methionine + 2 5'-Deoxyadenosine + 2 Oxidized [2Fe-2S] ferredoxin (R12423, EC 2.8.1.8). Catalysed by lipoyl synthase: lipA (CAURIS_07735).
Step 3: From the substrate of step 1: Octanoyl-[acp] <=> [Glycine cleavage system H]-N6-octanoyl-L-lysine. Octanoyl-[acp] + Glycine cleavage system H <=> [Glycine cleavage system H]-N6-octanoyl-L-lysine + Acyl-carrier protein (R12428, EC 2.3.1.181). Catalysed by lipoyl(octanoyl) transferase: lipB.
Step 4: [Glycine cleavage system H]-N6-octanoyl-L-lysine <=> Dihydrolipoylprotein. [Glycine cleavage system H]-N6-octanoyl-L-lysine + [Fe-S] cluster scaffold protein carrying a [4Fe-4S]2+ cluster + 2 S-Adenosyl-L-methionine + 2 Reduced [2Fe-2S] ferredoxin + 8 H+ <=> Dihydrolipoylprotein + [Fe-S] cluster scaffold protein + 2 Hydrogen sulfide + 4 Fe2+ + 2 L-Methionine + 2 5'-Deoxyadenosine + 2 Oxidized [2Fe-2S] ferredoxin (R12424, EC 2.8.1.8). Catalysed by lipoyl synthase: lipA.

[Serine biosynthesis, glycerate-3P => serine (module M00020, complete in this genome)]
Step 1: 3-Phospho-D-glycerate <=> 3-Phosphonooxypyruvate. 3-Phospho-D-glycerate + NAD+ <=> 3-Phosphonooxypyruvate + NADH + H+ (R01513, EC 1.1.1.95). Catalysed by D-3-phosphoglycerate dehydrogenase / 2-oxoglutarate reductase: serA (CAURIS_04850).
Step 2: 3-Phosphonooxypyruvate <=> O-Phospho-L-serine. O-Phospho-L-serine + 2-Oxoglutarate <=> 3-Phosphonooxypyruvate + L-Glutamate (R04173, EC 2.6.1.52). Catalysed by phosphoserine aminotransferase: serC (CAURIS_03305).
Step 3: O-Phospho-L-serine <=> L-Serine. O-Phospho-L-serine + H2O <=> L-Serine + Orthophosphate (R00582, EC 3.1.3.3). Catalysed by phosphoserine phosphatase: serB2 (CAURIS_08955).

[Proline biosynthesis, glutamate => proline (module M00015, complete in this genome)]
Step 1: L-Glutamate <=> L-Glutamyl 5-phosphate. ATP + L-Glutamate <=> ADP + L-Glutamyl 5-phosphate (R00239, EC 2.7.2.11). Catalysed by glutamate 5-kinase: proB (CAURIS_08515).
Step 2: L-Glutamyl 5-phosphate <=> L-Glutamate 5-semialdehyde. L-Glutamate 5-semialdehyde + Orthophosphate + NADP+ <=> L-Glutamyl 5-phosphate + NADPH + H+ (R03313, EC 1.2.1.41). Catalysed by glutamate-5-semialdehyde dehydrogenase: proA (CAURIS_08495).
Step 3: L-Glutamate 5-semialdehyde <=> (S)-1-Pyrroline-5-carboxylate. L-Glutamate 5-semialdehyde <=> (S)-1-Pyrroline-5-carboxylate + H2O (R03314). Non-enzymatic.
Step 4: (S)-1-Pyrroline-5-carboxylate <=> L-Proline. L-Proline + NADP+ <=> (S)-1-Pyrroline-5-carboxylate + NADPH + H+ (R01251, EC 1.5.1.2). Catalysed by pyrroline-5-carboxylate reductase: proC (CAURIS_01445).

[Betaine biosynthesis, choline => betaine (module M00555, complete in this genome)]
Step 1: Choline <=> Betaine aldehyde. Choline + Acceptor <=> Betaine aldehyde + Reduced acceptor (R01025, EC 1.1.99.1). Catalysed by choline dehydrogenase: betA (CAURIS_00510).
Step 2: Betaine aldehyde <=> Betaine. Betaine aldehyde + NAD+ + H2O <=> Betaine + NADH + 2 H+ (R02565, EC 1.2.1.8). Catalysed by betaine-aldehyde dehydrogenase: gbsA (CAURIS_00520). Alternatively: Betaine aldehyde + NADP+ + H2O <=> Betaine + NADPH + 2 H+ (R02566, EC 1.2.1.8). Catalysed by betaine-aldehyde dehydrogenase: gbsA.

[Arginine biosynthesis, ornithine => arginine (module M00844, complete in this genome)]
Step 1: Carbamoyl phosphate + L-Ornithine <=> L-Citrulline. Carbamoyl phosphate + L-Ornithine <=> Orthophosphate + L-Citrulline (R01398, EC 2.1.3.3). Catalysed by ornithine carbamoyltransferase: argF (CAURIS_05375).
Step 2: L-Citrulline + L-Aspartate <=> N-(L-Arginino)succinate. ATP + L-Citrulline + L-Aspartate <=> AMP + Diphosphate + N-(L-Arginino)succinate (R01954, EC 6.3.4.5). Catalysed by argininosuccinate synthase: argG (CAURIS_05385).
Step 3: N-(L-Arginino)succinate <=> L-Arginine + Fumarate. N-(L-Arginino)succinate <=> Fumarate + L-Arginine (R01086, EC 4.3.2.1). Catalysed by argininosuccinate lyase: argH (CAURIS_05390).

[GDP-Man biosynthesis, Fru-6P => GDP-Man (module M01000, complete in this genome)]
Step 1: D-Fructose 6-phosphate <=> D-Mannose 6-phosphate. D-Mannose 6-phosphate <=> D-Fructose 6-phosphate (R00772, EC 5.3.1.8). Catalysed by mannose-6-phosphate isomerase: manA (CAURIS_02805).
Step 2: D-Mannose 6-phosphate <=> D-Mannose 1-phosphate (R01818, EC 5.4.2.8). Catalysed by phosphomannomutase: algC (CAURIS_02795).
